One subsystem of target_model_Cluster24_t1pks (kaist-sbml/gem), a genome-scale metabolic model of an organism or community that the file does not name: 16 reactions and 76 genes.

1. ATP synthase (four protons for one ATP), EC 3.6.3.14
   4 H+ [extracellular] + Phosphate [cytoplasm] + ADP [cytoplasm] <-> ATP [cytoplasm] + 3 H+ [cytoplasm] + H2O [cytoplasm]
   Genes: (SCO5366 and XNR_RS07275 and XNR_RS07270 and XNR_RS07265 and XNR_RS07260 and XNR_RS07255 and XNR_RS07250 and XNR_RS07245 and XNR_RS07240) or (XNR_RS07275 and XNR_RS07270 and XNR_RS07265 and XNR_RS07260 and XNR_RS07255 and XNR_RS07250 and XNR_RS07245 and XNR_RS07240)

2. NAD transhydrogenase, EC 1.6.1.1, 1.6.1.2, 1.6.1.3
   NAD+ + NADPH -> NADH + NADP+  (cytoplasm)
   Genes: SCO7622 and SCO7623

3. nitrite Reductase (NADH), EC 1.7.1.15, 1.7.1.4
   5 H+ + 3 NADH + Nitrite -> Ammonium + 2 H2O + 3 NAD+  (cytoplasm)
   Genes: SCO2487 and SCO2488

4. polyphosphate kinase
   Diphosphate + ATP <-> Inorganic triphosphate + ADP  (cytoplasm)
   Genes: XNR_RS16345

5. NAD(P) transhydrogenase, EC 1.6.1.1
   NADP+ [cytoplasm] + NADH [cytoplasm] + 2 H+ [extracellular] -> NAD+ [cytoplasm] + 2 H+ [cytoplasm] + NADPH [cytoplasm]
   Genes: SCO7622 and SCO7623

6. thioredoxin reductase (NADPH), EC 1.6.4.5, 1.8.1.9
   H+ + Oxidized thioredoxin + NADPH -> NADP+ + Reduced thioredoxin  (cytoplasm)
   Genes: XNR_RS14860 or (XNR_RS28145 and XNR_RS14860) or XNR_RS14865 or XNR_RS14865

7. cytochrome bc1c complex (reductase, menaquinol: 2 protons)
   2 Ferricytochrome c [cytoplasm] + 6 H+ [cytoplasm] + Menaquinol 9 [cytoplasm] -> 2 Ferrocytochrome c [cytoplasm] + 6 H+ [extracellular] + Menaquinone 9 [cytoplasm]
   Genes: (XNR_RS23430 and XNR_RS23425 and XNR_RS23435) or XNR_RS23435

8. cytochrome aa3 oxidase (2 protons)
   2 Ferrocytochrome c + 0.5 O2 -> H2O + 2 Ferricytochrome c  (cytoplasm)
   Genes: (XNR_RS24420 and XNR_RS23395 and XNR_RS03040 and XNR_RS23400 and XNR_RS04175) or (XNR_RS24435 and XNR_RS23420 and XNR_RS03040 and XNR_RS23400 and XNR_RS04175)

9. glycerol-3-phosphate dehydrogenase (menaquinone-9)
   Glycerol 3-phosphate + Menaquinone 9 -> Menaquinol 9 + Dihydroxyacetone phosphate  (cytoplasm)
   Genes: XNR_RS18875 or XNR_RS25610 or XNR_RS28910 or XNR_RS18875 or XNR_RS25610 or XNR_RS28910

10. cytochrome oxidase bd (menaquinol-9: 2 protons)
   0.5 O2 [cytoplasm] + Menaquinol 9 [cytoplasm] + 2 H+ [cytoplasm] -> 2 H+ [extracellular] + H2O [cytoplasm] + Menaquinone 9 [cytoplasm]
   Genes: XNR_RS14565 and XNR_RS14560

11. L-Lactate dehydrogenase (menaquinone)
   L-Lactate + Menaquinone 9 -> Menaquinol 9 + Pyruvate  (cytoplasm)
   Genes: SCO0763 or (XNR_RS04120 and XNR_RS04115 and XNR_RS04110)

12. fumarate reductase (menaquione-9)
   Fumarate + Menaquinol 9 -> Succinate + Menaquinone 9  (cytoplasm)
   Genes: XNR_RS28090 and XNR_RS19485 and XNR_RS28085 and XNR_RS28080

13. NADH dehydrogenase (menaquinone-9 & 0 protons)
   H+ + Menaquinone 9 + NADH -> NAD+ + Menaquinol 9  (cytoplasm)
   Genes: XNR_RS09915 or XNR_RS13915 or XNR_RS09915 or XNR_RS13030 or XNR_RS13915 or SCO0158 or XNR_RS09915 or XNR_RS13915

14. NADH dehydrogenase (menaquinone-9 & 3 protons)
   NADH [cytoplasm] + 4 H+ [cytoplasm] + Menaquinone 9 [cytoplasm] -> Menaquinol 9 [cytoplasm] + NAD+ [cytoplasm] + 3 H+ [extracellular]
   Genes: XNR_RS17980 or (XNR_RS17195 and XNR_RS17995 and XNR_RS17990 and XNR_RS17985 and XNR_RS18215) or (XNR_RS17195 and XNR_RS17995 and XNR_RS18000 and XNR_RS18005) or (XNR_RS18010 and XNR_RS18015 and XNR_RS18225 and XNR_RS18005) or (XNR_RS18020 and XNR_RS18015 and XNR_RS18225) or (XNR_RS18025 and XNR_RS18230) or (XNR_RS18030 and XNR_RS18235) or (XNR_RS18245 and XNR_RS03980 and XNR_RS18035 and XNR_RS18240) or XNR_RS18245 or XNR_RS03980 or XNR_RS18035 or (XNR_RS18255 and XNR_RS18045 and XNR_RS18250 and XNR_RS18040) or XNR_RS18255 or XNR_RS18045

15. succinate dehydrogenase (menaquione-9)
   2 H+ [extracellular] + Succinate [cytoplasm] + Menaquinone 9 [cytoplasm] -> 2 H+ [cytoplasm] + Menaquinol 9 [cytoplasm] + Fumarate [cytoplasm]
   Genes: XNR_RS19485 or XNR_RS28085 or XNR_RS17230 or (XNR_RS19480 and XNR_RS19485 and XNR_RS28085 and XNR_RS17230) or (XNR_RS19490 and XNR_RS19495 and SCO5106)

16. pyruvate oxidase
   FAD + H2O + Pyruvate -> CO2 + Acetate + FADH2  (cytoplasm)
   Genes: XNR_RS03160 or XNR_RS06545 or XNR_RS03295

Subsystem: Oxidative Phosphorylation